One subsystem of ecModel (SysBioChalmers/EnzymeConstrained_humanModels), a genome-scale metabolic model of Homo sapiens: 15 reactions and 12 genes.

1. (No1)
   globotriaosylceramide [lysosome] + UDP-N-acetyl-D-galactosamine [lysosome] + 0.24582 prot_O75752 [extracellular] → globoside [lysosome] + H+ [lysosome] + UDP [lysosome]
   Genes: B3GALNT1

2. (No1)
   LacCer pool [cytosol] + UDP-galactose [cytosol] + 4444.44 prot_Q9NPC4 [extracellular] → globotriaosylceramide [cytosol] + H+ [cytosol] + UDP [cytosol]
   Genes: A4GALT

3. (No1)
   globotriaosylceramide [cytosol] + H2O [cytosol] + 2.7778e-11 prot_P06280 [extracellular] → galactose [cytosol] + LacCer pool [cytosol]
   Genes: GLA

4. (No1)
   globotriaosylceramide [cytosol] + UDP-N-acetyl-D-galactosamine [cytosol] + 0.24582 prot_O75752 [extracellular] → globoside [cytosol] + H+ [cytosol] + UDP [cytosol]
   Genes: B3GALNT1

5. (arm)
   globoside + H2O → pmet_HMR_0807  (cytosol)
   Genes: HEXB or HEXD or HEXA

6. (No1)
   2.0032e-07 prot_P07686 [extracellular] + pmet_HMR_0807 [cytosol] → globotriaosylceramide [cytosol] + N-acetylgalactosamine [cytosol]
   Genes: HEXB

7. (No2)
   2.0032e-07 prot_Q8WVB3 [extracellular] + pmet_HMR_0807 [cytosol] → globotriaosylceramide [cytosol] + N-acetylgalactosamine [cytosol]
   Genes: HEXD

8. (No3)
   2.0032e-07 prot_P06865 [extracellular] + pmet_HMR_0807 [cytosol] → globotriaosylceramide [cytosol] + N-acetylgalactosamine [cytosol]
   Genes: HEXA

9. (No1)
   globoside [cytosol] + UDP-galactose [cytosol] + 5.4616e-08 prot_Q9Y2C3 [extracellular] → galactosylgloboside [cytosol] + H+ [cytosol] + UDP [cytosol]
   Genes: B3GALT5

10. (arm)
   CMP-N-acetylneuraminate + galactosylgloboside → pmet_HMR_0812  (cytosol)
   Genes: ST3GAL1 or ST3GAL4 or ST3GAL2

11. (No1)
   8.6806e-06 prot_Q11201 [extracellular] + pmet_HMR_0812 [cytosol] → CMP [cytosol] + monosialylgalactosylgloboside [cytosol]
   Genes: ST3GAL1

12. (No2)
   0.00047081 prot_Q11206 [extracellular] + pmet_HMR_0812 [cytosol] → CMP [cytosol] + monosialylgalactosylgloboside [cytosol]
   Genes: ST3GAL4

13. (No3)
   8.6806e-06 prot_Q16842 [extracellular] + pmet_HMR_0812 [cytosol] → CMP [cytosol] + monosialylgalactosylgloboside [cytosol]
   Genes: ST3GAL2

14. (No1)
   globoside [cytosol] + UDP-N-acetyl-D-galactosamine [cytosol] + 8.0051e-05 prot_Q8N5D6 [extracellular] → H+ [cytosol] + IV3GalNAca-Gb4Cer [cytosol] + UDP [cytosol]
   Genes: GBGT1

15. (No1)
   H2O [cytosol] + IV3GalNAca-Gb4Cer [cytosol] + 1.7042e-05 prot_P17050 [extracellular] → globoside [cytosol] + N-acetylgalactosamine [cytosol]
   Genes: NAGA

Genes: A4GALT, GLA, B3GALNT1, HEXB, HEXD, HEXA, B3GALT5, GBGT1, NAGA, ST3GAL1, ST3GAL4, ST3GAL2

Subsystem: Glycosphingolipid biosynthesis-globo series